One subsystem of filtered-Reactions.tbl (DriesClose/Validation-PaRMMoSaHN), a genome-scale metabolic model of an organism or community that the file does not name: 4 reactions and 2 genes.

- H2O + N-Acetyl-D-glucosamine 6-phosphate -> Acetate + D-Glucosamine phosphate in the cytosol. N-Acetyl-D-glucosamine-6-phosphate amidohydrolase (EC 3.5.1.25, 3.5.1.80), encoded by EGBHEG_08640. KEGG R02059; MetaNetX MNXR95528.
- H2O + N-Acetyl-D-galactosamine 6-phosphate <-> Acetate + D-Galactosamine 6-phosphate in the cytosol. N-Acetyl-D-galactosamine 6-phosphate amidohydrolase (EC 3.5.1.25, 3.5.1.80), encoded by EGBHEG_08640. KEGG R05168; MetaNetX MNXR109369.
- H2O + D-Glucosamine phosphate -> NH3 + D-fructose-6-phosphate in the cytosol. D-glucosamine-6-phosphate aminohydrolase (ketol isomerizing) (EC 3.5.99.6, 5.3.1.10), encoded by EGBHEG_08650. KEGG R00765; MetaNetX MNXR99905.
- H2O + D-Glucosamine phosphate -> NH3 + 6-O-phosphonato-beta-D-fructofuranose in the cytosol. D-glucosamine-6-phosphate aminohydrolase (ketol isomerizing) (EC 3.5.99.6, 5.3.1.10), encoded by EGBHEG_08650.

Genes: EGBHEG_08650, EGBHEG_08640

Subsystem: N-acetylglucosamine degradation I